One subsystem of Path2Models BMID000000142705, a genome-scale metabolic model of Bifidobacterium longum subsp. longum F8: 5 reactions and 4 genes.
The model assigns no subsystems; reactions are grouped by the KEGG pathway of their KEGG reaction, so a group may be only a fragment of its pathway. Arrows are two-way because the pipeline did not curate directions.

1. D-fructose-1,6-bisphosphate D-glyceraldehyde-3-phosphate-lyase (glycerone-phosphate-forming), EC 4.1.2.13
   D-fructofuranose 1,6-bisphosphate(4-) ⇌ D-glyceraldehyde 3-phosphate + glycerone phosphate  (intracellular)
   Genes: BIL_18580

2. D-glyceraldehyde-3-phosphate aldose-ketose-isomerase, EC 5.3.1.1
   glycerone phosphate ⇌ D-glyceraldehyde 3-phosphate  (intracellular)
   Genes: BIL_09280

3. D-Fructose 1-phosphate D-glyceraldehyde-3-phosphate-lyase, EC 4.1.2.13
   D-glyceraldehyde + glycerone phosphate ⇌ D-fructofuranose 1-phosphate(2-)  (intracellular)
   Genes: BIL_18580

4. alpha-D-Glucose aldose-ketose-isomerase, EC 5.3.1.5
   alpha-D-glucose ⇌ beta-D-fructofuranose  (intracellular)
   Genes: BIL_02860

5. ATP:D-fructose 6-phosphotransferase, EC 2.7.1.1, 2.7.1.4
   H(+) + ADP + beta-D-fructofuranose 6-phosphate(2-) ⇌ beta-D-fructofuranose + ATP  (intracellular)
   Genes: BIL_07040

Genes: BIL_18580, BIL_09280, BIL_02860, BIL_07040

Subsystem: Fructose and mannose metabolism